One subsystem of EMBL GEMs Butyricicoccus pullicaecorum 1 2, a genome-scale metabolic model of Butyricicoccus pullicaecorum 1 2: 5 reactions and 4 genes.
The model file names no subsystems; reactions are grouped by the subsystem or pathway that their identifiers have in BiGG, VMH, KEGG or MetaCyc, so a group may be only a fragment of its pathway.

1. Dihydroxy acid dehydratase  2 3 dihydroxy 3 methylpentanoate
   (R)-2,3-Dihydroxy-3-methylpentanoate → H2O + R 2 Oxo 3 methylpentanoate  (cytosol)
   Genes: WP_016148082.1

2. Isoleucine dehydrogenase, EC 1.4.1.20, 1.4.1.9
   H2O + L-Isoleucine + Nicotinamide adenine dinucleotide ⇌ H+ + Nicotinamide adenine dinucleotide - reduced + Ammonium + R 2 Oxo 3 methylpentanoate  (cytosol)

3. Imidazole glycerol 3 phosphate synthase, EC 2.4.2.-, 4.1.3.-, 4.3.2.
   L-Glutamine + 5-[(5-phospho-1-deoxyribulos-1-ylamino)methylideneamino]-1-(5-phosphoribosyl)imidazole-4-carboxamide → 5-Amino-1-(5-Phospho-D-ribosyl)imidazole-4-carboxamide + D-erythro-1-(Imidazol-4-yl)glycerol 3-phosphate + L-Glutamate + 2 H+  (cytosol)
   Genes: WP_016147091.1

4. Ornithine carbamoyltransferase, EC 2.1.3.3
   Carbamoyl phosphate + L Ornithine ⇌ L-Citrulline + H+ + Phosphate  (cytosol)
   Genes: ygeW [WP_016147120_1]

5. Phosphoribosyl AMP cyclohydrolase, EC 3.5.4.19
   H+ + H2O + 1-(5-Phosphoribosyl)-AMP → 1-(5-Phosphoribosyl)-5-[(5-phosphoribosylamino)methylideneamino]imidazole-4-carboxamide  (cytosol)
   Genes: WP_016147090.1

Subsystem: Amino acids and related molecules